Biotin metabolism in Staphylococcus sciuri subsp. sciuri Z8
Subsystem of AGORA 1.03 Staphylococcus sciuri subsp. sciuri Z8, a genome-scale metabolic model of Staphylococcus sciuri subsp. sciuri Z8. It holds 4 reactions and 7 genes.

1. biotin-[acetyl-CoA-carboxylase] ligase, irreversible
   Biotinyl-5-AMP + Diphosphate → ATP + Biotin + H+  (cytosol)
   Genes: g.244081.CDS.1885

2. biotin-carboxyl-carrier-protein:carbon-dioxide ligase (ADP-forming)
   Holocarboxylase (biotin covalent bound to Lys residue of apoC) + ATP + Bicarbonate → ADP + Carboxybiotin-carboxyl-carrier protein + H+ + phosphate  (cytosol)
   Genes: g.244081.CDS.1885 and (g.244081.CDS.113 or g.244081.CDS.516) and g.244081.CDS.1885 and (g.244081.CDS.7 or g.244081.CDS.320)

3. Biotinidase (Biotin), EC 3.5.1.12
   Biocytin + H2O → Biotin + L-lysinium(1+)  (cytosol)
   Genes: g.244081.CDS.2565

4. Biotin synthase, EC 2.8.1.6
   S-Adenosyl-L-methionine + Dethiobiotin + Sulfur → Biotin + 5-Deoxyadenosine + H+ + L-methionine  (cytosol)
   Genes: g.244081.CDS.2537

Genes: g.244081.CDS.1885, g.244081.CDS.113, g.244081.CDS.516, g.244081.CDS.7, g.244081.CDS.320, g.244081.CDS.2565, g.244081.CDS.2537